modelKMX_HSA (edkerk/pcSecYeastSpecies): Reactions with no subsystem (part 112 of 112)
Organism: an organism or community that the file does not name
17131 reactions and 738 genes.

- 385 ATP + 770 H2O + 385 GTP + 27 Val-tRNA(Val) + 18 Ile-tRNA(Ile) + 10 Leu-tRNA(Leu) + 2 Met-tRNA(Met) + Cys-tRNA(Cys) + 4 His-tRNA(His) + 6 Tyr-tRNA(Tyr) + 6 Ala-tRNA(Ala) + 12 Asn-tRNA(Asn) + 8 Gln-tRNA(Gln) + 12 Gly-tRNA(Gly) + 21 Lys-tRNA(Lys) + 6 Phe-tRNA(Phe) + 4 Pro-tRNA(Pro) + 9 Ser-tRNA(Ser) + 13 Thr-tRNA(Thr) + 10 Asp-tRNA(Asp) + 11 s_0428 + 12 s_0748 → 770 H+ + 385 ADP + 770 phosphate + 385 GDP + 27 tRNA(Val), cytoplasmic + 18 tRNA(Ile), cytoplasmic + 10 tRNA(Leu), cytoplasmic + 2 tRNA(Met), cytoplasmic + tRNA(Cys), cytoplasmic + 4 tRNA(His), cytoplasmic + 6 tRNA(Tyr), cytoplasmic + 6 tRNA(Ala), cytoplasmic + 12 tRNA(Asn), cytoplasmic + 8 tRNA(Gln), cytoplasmic + 12 tRNA(Gly), cytoplasmic + 21 tRNA(Lys), cytoplasmic + 6 tRNA(Phe), cytoplasmic + 4 tRNA(Pro), cytoplasmic + 9 tRNA(Ser), cytoplasmic + 13 tRNA(Thr), cytoplasmic + 10 tRNA(Asp), cytoplasmic + 11 s_1583 + 12 s_1591 + KLMA 80096 peptide in the cytoplasm. r_KLMA_80096_peptide_translation, no gene assigned.
- 1411 ATP + 2822 H2O + 1411 GTP + 40 Val-tRNA(Val) + 44 Ile-tRNA(Ile) + 56 Leu-tRNA(Leu) + 2 Trp-tRNA(Trp) + 12 Met-tRNA(Met) + 5 Cys-tRNA(Cys) + 14 His-tRNA(His) + 31 Tyr-tRNA(Tyr) + 23 Ala-tRNA(Ala) + 33 Asn-tRNA(Asn) + 34 Gln-tRNA(Gln) + 36 Gly-tRNA(Gly) + 69 Lys-tRNA(Lys) + 36 Phe-tRNA(Phe) + 27 Pro-tRNA(Pro) + 51 Ser-tRNA(Ser) + 32 Thr-tRNA(Thr) + 50 Asp-tRNA(Asp) + 39 s_0428 + 71 s_0748 → 2822 H+ + 1411 ADP + 2822 phosphate + 1411 GDP + 40 tRNA(Val), cytoplasmic + 44 tRNA(Ile), cytoplasmic + 56 tRNA(Leu), cytoplasmic + 2 tRNA(Trp), cytoplasmic + 12 tRNA(Met), cytoplasmic + 5 tRNA(Cys), cytoplasmic + 14 tRNA(His), cytoplasmic + 31 tRNA(Tyr), cytoplasmic + 23 tRNA(Ala), cytoplasmic + 33 tRNA(Asn), cytoplasmic + 34 tRNA(Gln), cytoplasmic + 36 tRNA(Gly), cytoplasmic + 69 tRNA(Lys), cytoplasmic + 36 tRNA(Phe), cytoplasmic + 27 tRNA(Pro), cytoplasmic + 51 tRNA(Ser), cytoplasmic + 32 tRNA(Thr), cytoplasmic + 50 tRNA(Asp), cytoplasmic + 39 s_1583 + 71 s_1591 + KLMA 80126 peptide in the cytoplasm. r_KLMA_80126_peptide_translation, no gene assigned.
- 1257 ATP + 2514 H2O + 1257 GTP + 35 Val-tRNA(Val) + 29 Ile-tRNA(Ile) + 51 Leu-tRNA(Leu) + Trp-tRNA(Trp) + 11 Met-tRNA(Met) + 7 Cys-tRNA(Cys) + 8 His-tRNA(His) + 14 Tyr-tRNA(Tyr) + 57 Ala-tRNA(Ala) + 23 Asn-tRNA(Asn) + 28 Gln-tRNA(Gln) + 31 Gly-tRNA(Gly) + 64 Lys-tRNA(Lys) + 26 Phe-tRNA(Phe) + 28 Pro-tRNA(Pro) + 34 Ser-tRNA(Ser) + 29 Thr-tRNA(Thr) + 51 Asp-tRNA(Asp) + 31 s_0428 + 70 s_0748 → 2514 H+ + 1257 ADP + 2514 phosphate + 1257 GDP + 35 tRNA(Val), cytoplasmic + 29 tRNA(Ile), cytoplasmic + 51 tRNA(Leu), cytoplasmic + tRNA(Trp), cytoplasmic + 11 tRNA(Met), cytoplasmic + 7 tRNA(Cys), cytoplasmic + 8 tRNA(His), cytoplasmic + 14 tRNA(Tyr), cytoplasmic + 57 tRNA(Ala), cytoplasmic + 23 tRNA(Asn), cytoplasmic + 28 tRNA(Gln), cytoplasmic + 31 tRNA(Gly), cytoplasmic + 64 tRNA(Lys), cytoplasmic + 26 tRNA(Phe), cytoplasmic + 28 tRNA(Pro), cytoplasmic + 34 tRNA(Ser), cytoplasmic + 29 tRNA(Thr), cytoplasmic + 51 tRNA(Asp), cytoplasmic + 31 s_1583 + 70 s_1591 + KLMA 80170 peptide in the cytoplasm. r_KLMA_80170_peptide_translation, no gene assigned.
- 581 ATP + 1162 H2O + 581 GTP + 11 Val-tRNA(Val) + 10 Ile-tRNA(Ile) + 18 Leu-tRNA(Leu) + 5 Trp-tRNA(Trp) + 8 Met-tRNA(Met) + Cys-tRNA(Cys) + 4 His-tRNA(His) + 2 Tyr-tRNA(Tyr) + 17 Ala-tRNA(Ala) + 11 Asn-tRNA(Asn) + 7 Gln-tRNA(Gln) + 18 Gly-tRNA(Gly) + 68 Lys-tRNA(Lys) + 6 Phe-tRNA(Phe) + 4 Pro-tRNA(Pro) + 23 Ser-tRNA(Ser) + 15 Thr-tRNA(Thr) + 28 Asp-tRNA(Asp) + 13 s_0428 + 21 s_0748 → 1162 H+ + 581 ADP + 1162 phosphate + 581 GDP + 11 tRNA(Val), cytoplasmic + 10 tRNA(Ile), cytoplasmic + 18 tRNA(Leu), cytoplasmic + 5 tRNA(Trp), cytoplasmic + 8 tRNA(Met), cytoplasmic + tRNA(Cys), cytoplasmic + 4 tRNA(His), cytoplasmic + 2 tRNA(Tyr), cytoplasmic + 17 tRNA(Ala), cytoplasmic + 11 tRNA(Asn), cytoplasmic + 7 tRNA(Gln), cytoplasmic + 18 tRNA(Gly), cytoplasmic + 68 tRNA(Lys), cytoplasmic + 6 tRNA(Phe), cytoplasmic + 4 tRNA(Pro), cytoplasmic + 23 tRNA(Ser), cytoplasmic + 15 tRNA(Thr), cytoplasmic + 28 tRNA(Asp), cytoplasmic + 13 s_1583 + 21 s_1591 + KLMA 80194 peptide in the cytoplasm. r_KLMA_80194_peptide_translation, no gene assigned.
- 379 ATP + 758 H2O + 379 GTP + 14 Val-tRNA(Val) + 15 Ile-tRNA(Ile) + 21 Leu-tRNA(Leu) + 2 Met-tRNA(Met) + 5 His-tRNA(His) + 3 Tyr-tRNA(Tyr) + 14 Ala-tRNA(Ala) + 6 Asn-tRNA(Asn) + 13 Gln-tRNA(Gln) + 6 Gly-tRNA(Gly) + 20 Lys-tRNA(Lys) + 8 Phe-tRNA(Phe) + 9 Pro-tRNA(Pro) + 11 Ser-tRNA(Ser) + 8 Thr-tRNA(Thr) + 8 Asp-tRNA(Asp) + 13 s_0428 + 13 s_0748 → 758 H+ + 379 ADP + 758 phosphate + 379 GDP + 14 tRNA(Val), cytoplasmic + 15 tRNA(Ile), cytoplasmic + 21 tRNA(Leu), cytoplasmic + 2 tRNA(Met), cytoplasmic + 5 tRNA(His), cytoplasmic + 3 tRNA(Tyr), cytoplasmic + 14 tRNA(Ala), cytoplasmic + 6 tRNA(Asn), cytoplasmic + 13 tRNA(Gln), cytoplasmic + 6 tRNA(Gly), cytoplasmic + 20 tRNA(Lys), cytoplasmic + 8 tRNA(Phe), cytoplasmic + 9 tRNA(Pro), cytoplasmic + 11 tRNA(Ser), cytoplasmic + 8 tRNA(Thr), cytoplasmic + 8 tRNA(Asp), cytoplasmic + 13 s_1583 + 13 s_1591 + KLMA 80222 peptide in the cytoplasm. r_KLMA_80222_peptide_translation, no gene assigned.
- 1317 ATP + 2634 H2O + 1317 GTP + 37 Val-tRNA(Val) + 43 Ile-tRNA(Ile) + 74 Leu-tRNA(Leu) + 4 Trp-tRNA(Trp) + 8 Met-tRNA(Met) + 3 Cys-tRNA(Cys) + 16 His-tRNA(His) + 19 Tyr-tRNA(Tyr) + 48 Ala-tRNA(Ala) + 26 Asn-tRNA(Asn) + 26 Gln-tRNA(Gln) + 29 Gly-tRNA(Gly) + 67 Lys-tRNA(Lys) + 22 Phe-tRNA(Phe) + 16 Pro-tRNA(Pro) + 54 Ser-tRNA(Ser) + 25 Thr-tRNA(Thr) + 40 Asp-tRNA(Asp) + 31 s_0428 + 70 s_0748 → 2634 H+ + 1317 ADP + 2634 phosphate + 1317 GDP + 37 tRNA(Val), cytoplasmic + 43 tRNA(Ile), cytoplasmic + 74 tRNA(Leu), cytoplasmic + 4 tRNA(Trp), cytoplasmic + 8 tRNA(Met), cytoplasmic + 3 tRNA(Cys), cytoplasmic + 16 tRNA(His), cytoplasmic + 19 tRNA(Tyr), cytoplasmic + 48 tRNA(Ala), cytoplasmic + 26 tRNA(Asn), cytoplasmic + 26 tRNA(Gln), cytoplasmic + 29 tRNA(Gly), cytoplasmic + 67 tRNA(Lys), cytoplasmic + 22 tRNA(Phe), cytoplasmic + 16 tRNA(Pro), cytoplasmic + 54 tRNA(Ser), cytoplasmic + 25 tRNA(Thr), cytoplasmic + 40 tRNA(Asp), cytoplasmic + 31 s_1583 + 70 s_1591 + KLMA 80272 peptide in the cytoplasm. r_KLMA_80272_peptide_translation, no gene assigned.
- 413 ATP + 826 H2O + 413 GTP + 15 Val-tRNA(Val) + 13 Ile-tRNA(Ile) + 21 Leu-tRNA(Leu) + Trp-tRNA(Trp) + 4 Met-tRNA(Met) + 4 Cys-tRNA(Cys) + 2 His-tRNA(His) + 8 Tyr-tRNA(Tyr) + 14 Ala-tRNA(Ala) + 7 Asn-tRNA(Asn) + 5 Gln-tRNA(Gln) + 19 Gly-tRNA(Gly) + 14 Lys-tRNA(Lys) + 12 Phe-tRNA(Phe) + 7 Pro-tRNA(Pro) + 16 Ser-tRNA(Ser) + 11 Thr-tRNA(Thr) + 14 Asp-tRNA(Asp) + 7 s_0428 + 12 s_0748 → 826 H+ + 413 ADP + 826 phosphate + 413 GDP + 15 tRNA(Val), cytoplasmic + 13 tRNA(Ile), cytoplasmic + 21 tRNA(Leu), cytoplasmic + tRNA(Trp), cytoplasmic + 4 tRNA(Met), cytoplasmic + 4 tRNA(Cys), cytoplasmic + 2 tRNA(His), cytoplasmic + 8 tRNA(Tyr), cytoplasmic + 14 tRNA(Ala), cytoplasmic + 7 tRNA(Asn), cytoplasmic + 5 tRNA(Gln), cytoplasmic + 19 tRNA(Gly), cytoplasmic + 14 tRNA(Lys), cytoplasmic + 12 tRNA(Phe), cytoplasmic + 7 tRNA(Pro), cytoplasmic + 16 tRNA(Ser), cytoplasmic + 11 tRNA(Thr), cytoplasmic + 14 tRNA(Asp), cytoplasmic + 7 s_1583 + 12 s_1591 + KLMA 80354 peptide in the cytoplasm. r_KLMA_80354_peptide_translation, no gene assigned.
- 427 ATP + 854 H2O + 427 GTP + 8 Val-tRNA(Val) + 10 Ile-tRNA(Ile) + 10 Leu-tRNA(Leu) + 3 Trp-tRNA(Trp) + 3 Met-tRNA(Met) + Cys-tRNA(Cys) + 5 His-tRNA(His) + 6 Tyr-tRNA(Tyr) + 27 Ala-tRNA(Ala) + 11 Asn-tRNA(Asn) + 7 Gln-tRNA(Gln) + 17 Gly-tRNA(Gly) + 23 Lys-tRNA(Lys) + 7 Phe-tRNA(Phe) + 3 Pro-tRNA(Pro) + 13 Ser-tRNA(Ser) + 18 Thr-tRNA(Thr) + 3 Asp-tRNA(Asp) + 23 s_0428 + 15 s_0748 → 854 H+ + 427 ADP + 854 phosphate + 427 GDP + 8 tRNA(Val), cytoplasmic + 10 tRNA(Ile), cytoplasmic + 10 tRNA(Leu), cytoplasmic + 3 tRNA(Trp), cytoplasmic + 3 tRNA(Met), cytoplasmic + tRNA(Cys), cytoplasmic + 5 tRNA(His), cytoplasmic + 6 tRNA(Tyr), cytoplasmic + 27 tRNA(Ala), cytoplasmic + 11 tRNA(Asn), cytoplasmic + 7 tRNA(Gln), cytoplasmic + 17 tRNA(Gly), cytoplasmic + 23 tRNA(Lys), cytoplasmic + 7 tRNA(Phe), cytoplasmic + 3 tRNA(Pro), cytoplasmic + 13 tRNA(Ser), cytoplasmic + 18 tRNA(Thr), cytoplasmic + 3 tRNA(Asp), cytoplasmic + 23 s_1583 + 15 s_1591 + KLMA 80365 peptide in the cytoplasm. r_KLMA_80365_peptide_translation, no gene assigned.
- 1279 ATP + 2558 H2O + 1279 GTP + 27 Val-tRNA(Val) + 29 Ile-tRNA(Ile) + 33 Leu-tRNA(Leu) + 2 Trp-tRNA(Trp) + 11 Met-tRNA(Met) + 3 Cys-tRNA(Cys) + 8 His-tRNA(His) + 17 Tyr-tRNA(Tyr) + 30 Ala-tRNA(Ala) + 23 Asn-tRNA(Asn) + 17 Gln-tRNA(Gln) + 17 Gly-tRNA(Gly) + 99 Lys-tRNA(Lys) + 25 Phe-tRNA(Phe) + 23 Pro-tRNA(Pro) + 61 Ser-tRNA(Ser) + 30 Thr-tRNA(Thr) + 74 Asp-tRNA(Asp) + 29 s_0428 + 81 s_0748 → 2558 H+ + 1279 ADP + 2558 phosphate + 1279 GDP + 27 tRNA(Val), cytoplasmic + 29 tRNA(Ile), cytoplasmic + 33 tRNA(Leu), cytoplasmic + 2 tRNA(Trp), cytoplasmic + 11 tRNA(Met), cytoplasmic + 3 tRNA(Cys), cytoplasmic + 8 tRNA(His), cytoplasmic + 17 tRNA(Tyr), cytoplasmic + 30 tRNA(Ala), cytoplasmic + 23 tRNA(Asn), cytoplasmic + 17 tRNA(Gln), cytoplasmic + 17 tRNA(Gly), cytoplasmic + 99 tRNA(Lys), cytoplasmic + 25 tRNA(Phe), cytoplasmic + 23 tRNA(Pro), cytoplasmic + 61 tRNA(Ser), cytoplasmic + 30 tRNA(Thr), cytoplasmic + 74 tRNA(Asp), cytoplasmic + 29 s_1583 + 81 s_1591 + KLMA 80399 peptide in the cytoplasm. r_KLMA_80399_peptide_translation, no gene assigned.
- 867 ATP + 1734 H2O + 867 GTP + 29 Val-tRNA(Val) + 23 Ile-tRNA(Ile) + 47 Leu-tRNA(Leu) + Trp-tRNA(Trp) + 14 Met-tRNA(Met) + Cys-tRNA(Cys) + 3 His-tRNA(His) + 6 Tyr-tRNA(Tyr) + 38 Ala-tRNA(Ala) + 21 Asn-tRNA(Asn) + 23 Gln-tRNA(Gln) + 24 Gly-tRNA(Gly) + 34 Lys-tRNA(Lys) + 15 Phe-tRNA(Phe) + 15 Pro-tRNA(Pro) + 26 Ser-tRNA(Ser) + 21 Thr-tRNA(Thr) + 37 Asp-tRNA(Asp) + 21 s_0428 + 34 s_0748 → 1734 H+ + 867 ADP + 1734 phosphate + 867 GDP + 29 tRNA(Val), cytoplasmic + 23 tRNA(Ile), cytoplasmic + 47 tRNA(Leu), cytoplasmic + tRNA(Trp), cytoplasmic + 14 tRNA(Met), cytoplasmic + tRNA(Cys), cytoplasmic + 3 tRNA(His), cytoplasmic + 6 tRNA(Tyr), cytoplasmic + 38 tRNA(Ala), cytoplasmic + 21 tRNA(Asn), cytoplasmic + 23 tRNA(Gln), cytoplasmic + 24 tRNA(Gly), cytoplasmic + 34 tRNA(Lys), cytoplasmic + 15 tRNA(Phe), cytoplasmic + 15 tRNA(Pro), cytoplasmic + 26 tRNA(Ser), cytoplasmic + 21 tRNA(Thr), cytoplasmic + 37 tRNA(Asp), cytoplasmic + 21 s_1583 + 34 s_1591 + KLMA 80401 peptide in the cytoplasm. r_KLMA_80401_peptide_translation, no gene assigned.
- 171 ATP + 342 H2O + 171 GTP + 3 Val-tRNA(Val) + 2 Ile-tRNA(Ile) + 6 Leu-tRNA(Leu) + 3 Trp-tRNA(Trp) + 3 Met-tRNA(Met) + His-tRNA(His) + 2 Tyr-tRNA(Tyr) + 3 Ala-tRNA(Ala) + 4 Asn-tRNA(Asn) + 3 Gln-tRNA(Gln) + Gly-tRNA(Gly) + 7 Lys-tRNA(Lys) + 3 Phe-tRNA(Phe) + 4 Pro-tRNA(Pro) + 9 Ser-tRNA(Ser) + 5 Thr-tRNA(Thr) + 12 Asp-tRNA(Asp) + 2 s_0428 + 12 s_0748 → 342 H+ + 171 ADP + 342 phosphate + 171 GDP + 3 tRNA(Val), cytoplasmic + 2 tRNA(Ile), cytoplasmic + 6 tRNA(Leu), cytoplasmic + 3 tRNA(Trp), cytoplasmic + 3 tRNA(Met), cytoplasmic + tRNA(His), cytoplasmic + 2 tRNA(Tyr), cytoplasmic + 3 tRNA(Ala), cytoplasmic + 4 tRNA(Asn), cytoplasmic + 3 tRNA(Gln), cytoplasmic + tRNA(Gly), cytoplasmic + 7 tRNA(Lys), cytoplasmic + 3 tRNA(Phe), cytoplasmic + 4 tRNA(Pro), cytoplasmic + 9 tRNA(Ser), cytoplasmic + 5 tRNA(Thr), cytoplasmic + 12 tRNA(Asp), cytoplasmic + 2 s_1583 + 12 s_1591 + KLMA 80402 peptide in the cytoplasm. r_KLMA_80402_peptide_translation, no gene assigned.
- 513 ATP + 1026 H2O + 513 GTP + 18 Val-tRNA(Val) + 13 Ile-tRNA(Ile) + 23 Leu-tRNA(Leu) + 2 Trp-tRNA(Trp) + 4 Met-tRNA(Met) + Cys-tRNA(Cys) + 2 His-tRNA(His) + 8 Tyr-tRNA(Tyr) + 35 Ala-tRNA(Ala) + 11 Asn-tRNA(Asn) + 10 Gln-tRNA(Gln) + 11 Gly-tRNA(Gly) + 37 Lys-tRNA(Lys) + 4 Phe-tRNA(Phe) + 15 Pro-tRNA(Pro) + 14 Ser-tRNA(Ser) + 13 Thr-tRNA(Thr) + 4 Asp-tRNA(Asp) + 12 s_0428 + 19 s_0748 → 1026 H+ + 513 ADP + 1026 phosphate + 513 GDP + 18 tRNA(Val), cytoplasmic + 13 tRNA(Ile), cytoplasmic + 23 tRNA(Leu), cytoplasmic + 2 tRNA(Trp), cytoplasmic + 4 tRNA(Met), cytoplasmic + tRNA(Cys), cytoplasmic + 2 tRNA(His), cytoplasmic + 8 tRNA(Tyr), cytoplasmic + 35 tRNA(Ala), cytoplasmic + 11 tRNA(Asn), cytoplasmic + 10 tRNA(Gln), cytoplasmic + 11 tRNA(Gly), cytoplasmic + 37 tRNA(Lys), cytoplasmic + 4 tRNA(Phe), cytoplasmic + 15 tRNA(Pro), cytoplasmic + 14 tRNA(Ser), cytoplasmic + 13 tRNA(Thr), cytoplasmic + 4 tRNA(Asp), cytoplasmic + 12 s_1583 + 19 s_1591 + KLMA 80413 peptide in the cytoplasm. r_KLMA_80413_peptide_translation, no gene assigned.
- HSA_peptide → HSA_translocate_1 in the cytoplasm. HSA signal peptide recognition, no gene assigned.
- HSA_translocate_1 → HSA_translocate_2 in the cytoplasm. HSA signal peptide recognition, no gene assigned.
- 2 H2O + 2 GTP + HSA_translocate_2 → H+ + 2 phosphate + 2 GDP + HSA_translocate_3 in the cytoplasm. Biding of HSA-SRPC-SRC to the translocator SEC61C SRCPC and SRC dissociation, no gene assigned.
- 2 H2O + 2 GTP + HSA_translocate_2 → H+ + 2 phosphate + 2 GDP + HSA_translocate_3 in the cytoplasm. Biding of HSA-SRPC-SRC to the translocator SEC61C alternative SRCPC and SRC dissociation, no gene assigned.
- 1359 ATP + 2718 H2O + 1359 GTP + 48 Val-tRNA(Val) + 14 Ile-tRNA(Ile) + 68 Leu-tRNA(Leu) + 3 Trp-tRNA(Trp) + 10 Met-tRNA(Met) + 36 Cys-tRNA(Cys) + 16 His-tRNA(His) + 19 Tyr-tRNA(Tyr) + 72 Ala-tRNA(Ala) + 23 Asn-tRNA(Asn) + 23 Gln-tRNA(Gln) + 17 Gly-tRNA(Gly) + 61 Lys-tRNA(Lys) + 38 Phe-tRNA(Phe) + 28 Pro-tRNA(Pro) + 32 Ser-tRNA(Ser) + 35 Thr-tRNA(Thr) + 40 Asp-tRNA(Asp) + 26 s_0428 + 70 s_0748 → 2718 H+ + 1359 ADP + 2718 phosphate + 1359 GDP + 48 tRNA(Val), cytoplasmic + 14 tRNA(Ile), cytoplasmic + 68 tRNA(Leu), cytoplasmic + 3 tRNA(Trp), cytoplasmic + 10 tRNA(Met), cytoplasmic + 36 tRNA(Cys), cytoplasmic + 16 tRNA(His), cytoplasmic + 19 tRNA(Tyr), cytoplasmic + 72 tRNA(Ala), cytoplasmic + 23 tRNA(Asn), cytoplasmic + 23 tRNA(Gln), cytoplasmic + 17 tRNA(Gly), cytoplasmic + 61 tRNA(Lys), cytoplasmic + 38 tRNA(Phe), cytoplasmic + 28 tRNA(Pro), cytoplasmic + 32 tRNA(Ser), cytoplasmic + 35 tRNA(Thr), cytoplasmic + 40 tRNA(Asp), cytoplasmic + 26 s_1583 + 70 s_1591 + HSA_peptide in the cytoplasm. r_HSA_peptide_translation, no gene assigned.